Generated by homology with MetaCyc database (JunGeng/Microbiota-D3): L-Ndelta-acetylornithine biosynthesis
Organism: Bilophila wadsworthia ATCC 49260
3 reactions and 3 genes.

1. ornithine aminotransferase;ornithine delta-transaminase;ornithine delta-aminotransferase;ornithine-delta-aminotransferase, EC 2.6.1.13
   2-oxoglutarate + L-ornithine <=> L-glutamate + L-glutamate-5-semialdehyde  (system)
   Genes: WP_005025411.1

2. glutamate 5-kinase;gamma-glutamyl kinase, EC 2.7.2.11
   ATP + L-glutamate => ADP + gamma-L-glutamyl 5-phosphate  (system)
   Genes: WP_005030501.1

3. glutamate-5-semialdehyde dehydrogenase;gamma-glutamyl phosphate reductase, EC 1.2.1.41
   gamma-L-glutamyl 5-phosphate + NADPH + H+ => L-glutamate-5-semialdehyde + NADP+ + phosphate  (system)
   Genes: WP_029435846.1

Genes: WP_029435846.1, WP_005030501.1, WP_005025411.1